AGORA2 Bacillus cereus m1293: Squalene and cholesterol synthesis
Organism: Bacillus cereus m1293
3 reactions and 6 genes.

1. Diphosphomevalonate Decarboxylase, Cytosol (DPMVDc)
   (R)-5-Diphosphomevalonate + ATP → ADP + CO2 + Isopentenyl diphosphate + phosphate  (cytosol)
   Genes: WP_000252600.1

2. Isopentenyl-Diphosphate D-Isomerase (IPDDI), EC 5.3.3.2
   Isopentenyl diphosphate ⇌ Dimethylallyl diphosphate  (cytosol)
   Genes: BCERE0001_RS07135

3. (2E,6E)-farnesyl-diphosphate diphosphate-lyase(alpha-farnesene-forming) (FDPDPL)
   Farnesyl diphosphate ⇌ alpha-Farnesene + Diphosphate  (cytosol)
   Genes: BCERE0001_RS07050 or WP_001269412.1 or WP_001269362.1 or BCERE0001_RS13830